Ubiquinone and other terpenoid-quinone biosynthesis in Sutterella wadsworthensis 2 1 59BFAA
Subsystem of AGORA2 Sutterella wadsworthensis 2 1 59BFAA, a genome-scale metabolic model of Sutterella wadsworthensis 2 1 59BFAA, version 2.01. It holds 15 reactions and 5 genes.

reaction | equation | compartment | EC | gene rule | PMID
DHNAS: 1,4-dihydroxy-2-naphthoyl-CoA synthase | H+ + O-Succinylbenzoyl-CoA → 1,4-Dihydroxy-2-naphthoyl-CoA + H2O | cytosol | - | HMPREF9465_RS11385 | -
HBZOPT: Hydroxybenzoate octaprenyltransferase | 4-hydroxybenzoate + all-trans-Octaprenyl diphosphate → 3-Octaprenyl-4-hydroxybenzoate + Diphosphate | cytosol | 2.5.1.39 | - | -
OPHBDC: Octaprenyl-hydroxybenzoate decarboxylase | 3-Octaprenyl-4-hydroxybenzoate + H+ → 2-Octaprenylphenol + CO2 | cytosol | 4.1.1.- | - | -
OPHHX3: 2-Octaprenylphenol hydroxylase (anaerobic) | 2-Octaprenylphenol + 2 ATP + 3 H2O + NAD+ → 2-Octaprenyl-6-hydroxyphenol + 2 ADP + 3 H+ + NADH + 2 phosphate | cytosol | - | - | -
OHPHM: 2-octaprenyl-6-hydroxyphenol methylase | 2-Octaprenyl-6-hydroxyphenol + S-Adenosyl-L-methionine → 2-Octaprenyl-6-methoxyphenol + S-Adenosyl-L-homocysteine + H+ | cytosol | 2.1.1.222, 2.1.1.64 | - | -
OMPHHX3: 2-octaprenyl-6-methoxyphenol hydroxylase (anaerobic) | 2-Octaprenyl-6-methoxyphenol + 2 ATP + 3 H2O + NAD+ → 2-Octaprenyl-6-methoxy-1,4-benzoquinol + 2 ADP + 3 H+ + NADH + 2 phosphate | cytosol | 1.14.13.- | - | -
OMBZLM: 2-Octaprenyl-6-methoxy-benzoquinol methylase | 2-Octaprenyl-6-methoxy-1,4-benzoquinol + S-Adenosyl-L-methionine → 2-Octaprenyl-3-methyl-6-methoxy- 1,4-benzoquinol + S-Adenosyl-L-homocysteine + H+ | cytosol | 2.1.1.201 | - | -
OMMBLHX3: 2-Octaprenyl-3-methyl-6-methoxy-1,4-benzoquinol hydroxylase (anaerobic) | 2-Octaprenyl-3-methyl-6-methoxy- 1,4-benzoquinol + 2 ATP + 3 H2O + NAD+ → 2-Octaprenyl-3-methyl-5-hydroxy-6-methoxy-1,4-benzoquinol + 2 ADP + 3 H+ + NADH + 2 phosphate | cytosol | 1.14.13.- | - | -
DMQMT: 3-Dimethylubiquinonol 3-methyltransferase | 2-Octaprenyl-3-methyl-5-hydroxy-6-methoxy-1,4-benzoquinol + S-Adenosyl-L-methionine → S-Adenosyl-L-homocysteine + H+ + Ubiquinol-8 | cytosol | 2.1.1.64 | - | -
AMMQT8r: S-adenosylmethione:2-demthylmenaquinone methyltransferase (menaquinone 8) | 2-Demethylmenaquinone 8 + S-Adenosyl-L-methionine ⇌ S-Adenosyl-L-homocysteine + H+ + Menaquinone 8 | cytosol | - | 742823.3.696.peg | -
NPHS: naphthoate synthase | O-Succinylbenzoyl-CoA → CoA + 1,4-Dihydroxy-2-naphthoate | cytosol | 4.1.3.36 | 742823.3.2253.peg | -
DHNAOPT: 1,4-dihydroxy-2-naphthoate octaprenyltransferase (EC 2.5.1.74) | 1,4-Dihydroxy-2-naphthoate + Phytyl diphosphate ⇌ CO2 + Demethylphylloquinone + H+ + Diphosphate | cytosol | 2.5.1.74 | WP_005434126.1 | -
DHNAOT: 1,4-dihydroxy-2-naphthoate octaprenyltransferase | 1,4-Dihydroxy-2-naphthoate + all-trans-Octaprenyl diphosphate → 2-Demethylmenaquinone 8 + CO2 + H+ + Diphosphate | cytosol | - | 742823.3.661.peg | -
DHNAOT4: 1,4-dihydroxy-2-naphthoate octaprenyltransferase | 1,4-Dihydroxy-2-naphthoate + H+ + all-trans-Octaprenyl diphosphate → 2-Demethylmenaquinol 8 + CO2 + Diphosphate | cytosol | 2.5.1.74 | WP_005434126.1 | -
AMMQLT8: S-adenosylmethione:2-demthylmenaquinole methyltransferase (menaquinone 8) | 2-Demethylmenaquinol 8 + S-Adenosyl-L-methionine → S-Adenosyl-L-homocysteine + H+ + Menaquinol 8 | cytosol | 2.1.1.163 | - | -

Genes: 742823.3.696.peg, WP_005434126.1, 742823.3.661.peg, HMPREF9465_RS11385, 742823.3.2253.peg